One subsystem of AGORA2 Streptococcus parasanguinis F0405, a genome-scale metabolic model of Streptococcus parasanguinis F0405, version 2.01: 24 reactions and 16 genes.

- (R)-2,3-Dihydroxy-3-methylbutanoate => 3-methyl-2-oxobutanoate + Water in the cytosol. dihydroxy-acid dehydratase (2,3-dihydroxy-3-methylbutanoate) (EC 4.2.1.9), encoded by 905067.3.442.peg.
- 3-Carboxy-3-hydroxy-4-methylpentanoate + Coenzyme A + proton <=> 3-methyl-2-oxobutanoate + Acetyl-CoA + Water in the cytosol. 3-methyl-2-oxobutanoate synthase (EC 2.3.3.13, 4.1.3.12), encoded by 905067.3.1095.peg.
- 2-Oxoglutarate + L-valine <=> 3-methyl-2-oxobutanoate + L-glutamate in the cytosol. Valine Transaminase (EC 2.6.1.42, 2.6.1.6), encoded by 905067.3.1084_18.peg.
- 2-Oxoglutarate + L-isoleucine <=> 3-methyl-2-oxopentanoate + L-glutamate in the cytosol. Isoleucine Transaminase (EC 2.6.1.42), encoded by 905067.3.1084_18.peg.
- 3-methyl-2-oxopentanoate + Coenzyme A + Nicotinamide adenine dinucleotide => 2-methylbutanoyl-CoA(4-) + Carbon dioxide + Nicotinamide adenine dinucleotide - reduced in the cytosol. 2-oxoisovalerate dehydrogenase (acylating; 3-methyl-2-oxopentanoate) (EC 1.2.1.25), no gene assigned.
- 2-Oxoglutarate + L-leucine <=> 4-methyl-2-oxopentanoate + L-glutamate in the cytosol. Leucine Transaminase (EC 2.6.1.42, 2.6.1.6, 2.6.1.67), encoded by 905067.3.1084_18.peg.
- 4-methyl-2-oxopentanoate + Coenzyme A + Nicotinamide adenine dinucleotide <=> Carbon dioxide + Isovaleryl-CoA + Nicotinamide adenine dinucleotide - reduced in the cytosol. 2-oxoisovalerate dehydrogenase (acylating; 4-methyl-2-oxopentaoate) (EC 1.2.1.25), no gene assigned.
- D-erythro-3-Methylmalate + Nicotinamide adenine dinucleotide => 2-Oxobutanoate + Carbon dioxide + Nicotinamide adenine dinucleotide - reduced in the cytosol. (2R,3S)-3-methylmalate:NAD+ oxidoreductase, encoded by 905067.3.1094.peg.
- 2-Oxobutanoate + Hydroxy ethyl Thiamin diphosphate <=> (S)-2-Aceto-2-hydroxybutanoate + Thiamine diphosphate in the cytosol. (S)-2-Aceto-2-hydroxybutanoate pyruvate-lyase (carboxylating) (EC 2.2.1.6), encoded by 905067.3.1607_6.peg or 905067.3.1608_7.peg.
- (S)-2-Aceto-2-hydroxybutanoate <=> (R)-3-Hydroxy-3-methyl-2-oxopentanoate in the cytosol. (S)-2-Aceto-2-hydroxybutanoate isomerase (EC 1.1.1.86, 5.4.99.3), encoded by (WP_003004157.1 or HMPREF9626_RS08040) or (WP_003004157.1 or HMPREF9626_RS08040).
- (R)-2,3-Dihydroxy-3-methylpentanoate + Nicotinamide adenine dinucleotide phosphate <=> (R)-3-Hydroxy-3-methyl-2-oxopentanoate + proton + Nicotinamide adenine dinucleotide phosphate - reduced in the cytosol. (R)-2,3-Dihydroxy-3-methylpentanoate:NADP+ oxidoreductase (EC 1.1.1.86), encoded by (HMPREF9626_RS08040 or WP_003004157.1) or (WP_003004157.1 or HMPREF9626_RS08040).
- (S)-2-Aceto-2-hydroxybutanoate + proton + Nicotinamide adenine dinucleotide phosphate - reduced <=> (R)-2,3-Dihydroxy-3-methylpentanoate + Nicotinamide adenine dinucleotide phosphate in the cytosol. ketol-acid reductoisomerase (2-Acetolactate) (EC 1.1.1.86), encoded by 905067.3.1609.peg.
- (R)-2,3-Dihydroxy-3-methylpentanoate => 3-methyl-2-oxopentanoate + Water in the cytosol. Dihydroxy-acid dehydratase (2,3-dihydroxy-3-methylpentanoate) (EC 4.2.1.9), encoded by 905067.3.442.peg.
- proton + Pyruvate + Thiamine diphosphate => Carbon dioxide + Hydroxy ethyl Thiamin diphosphate in the cytosol. pyruvatethiamin diphosphate acetaldehydetransferase (EC 2.2.1.6), encoded by ((HMPREF9626_RS08035 or WP_003004731.1) and HMPREF9626_RS08030) or WP_003004603.1.
- (S)-2-Acetolactate + Thiamine diphosphate <=> Hydroxy ethyl Thiamin diphosphate + Pyruvate in the cytosol. 2-Acetolactate pyruvate-lyase (carboxylating) (EC 2.2.1.6), encoded by 905067.3.1607_6.peg or 905067.3.1608_7.peg.
- proton + 2 Pyruvate => (S)-2-Acetolactate + Carbon dioxide in the cytosol. acetolactate synthase (EC 2.2.1.6), encoded by WP_003004603.1.
- (S)-2-Acetolactate <=> 2-Oxo-3-hydroxyisovalerate in the cytosol. (S)-2-Acetolactate isomerase (EC 5.4.99.3, 1.1.1.86), encoded by 905067.3.1609.peg.
- (R)-2,3-Dihydroxy-3-methylbutanoate + Nicotinamide adenine dinucleotide phosphate <=> 2-Oxo-3-hydroxyisovalerate + proton + Nicotinamide adenine dinucleotide phosphate - reduced in the cytosol. ketol-acid reductoisomerase (2,3-dihydroxy-3-methylbutanoate) (EC 1.1.1.86), encoded by 905067.3.1609.peg.
- (R)-2,3-Dihydroxy-3-methylbutanoate + Nicotinamide adenine dinucleotide phosphate <=> (S)-2-Acetolactate + proton + Nicotinamide adenine dinucleotide phosphate - reduced in the cytosol. ketol-acid reductoisomerase (2,3-dihydroxy-3-methylbutanoate) (EC 1.1.1.86), encoded by 905067.3.1609.peg.
- 3-Carboxy-2-hydroxy-4-methylpentanoate + Nicotinamide adenine dinucleotide <=> 3-Carboxy-4-methyl-2-oxopentanoate + proton + Nicotinamide adenine dinucleotide - reduced in the cytosol. 3-isopropylmalate dehydrogenase (EC 1.1.1.85), encoded by 905067.3.1094.peg.
- 3-Carboxy-4-methyl-2-oxopentanoate + proton => 4-methyl-2-oxopentanoate + Carbon dioxide in the cytosol. 2-Oxo-4-methyl-3-carboxypentanoate decarboxylation (EC 1.1.1.85), no gene assigned.
- 3-Carboxy-2-hydroxy-4-methylpentanoate <=> 2-Isopropylmaleate + Water in the cytosol. 3-isopropylmalate dehydratase (EC 4.2.1.33), encoded by 905067.3.1091_16.peg or 905067.3.1092_15.peg.
- 2-Isopropylmaleate + Water <=> 3-Carboxy-3-hydroxy-4-methylpentanoate in the cytosol. 2-isopropylmalate hydratase (EC 4.2.1.33), encoded by 905067.3.1091_16.peg or 905067.3.1092_15.peg.
- L-erythro-3-Methylmalyl-CoA <=> Water + proton + Mesaconyl-CoA in the cytosol. (2R,3S)-2-methylmalyl-CoA hydro-lyase (2-methylfumaryl-CoA-forming), encoded by WP_037608326.1.

Subsystem: Valine, leucine, and isoleucine metabolism